Path2Models BMID000000141424: Pyrimidine metabolism
Organism: Stigmatella aurantiaca (strain DW4/3-1)
81 reactions and 76 genes.
The model assigns no subsystems; reactions are grouped by the KEGG pathway of their KEGG reaction, so a group may be only a fragment of its pathway. Arrows are two-way because the pipeline did not curate directions.

reaction | equation | compartment | EC | gene rule | PMID
ATP:UMP phosphotransferase | UDP + ADP <=> ATP + UMP(2-) | intracellular | 2.7.4.14, 2.7.4.22, 2.7.4.25, 2.7.4.4 | STAUR_6047 or STAUR_4501 or MetaCyc_GCZI_4501_MONOMER or MetaCyc_GCZI_6047_MONOMER | -
UMP:diphosphate phospho-alpha-D-ribosyltransferase | uracil + 5-phosphoribosyl diphosphate <=> diphosphate(3-) + UMP(2-) | intracellular | 2.4.2.9 | STAUR_0138 or MetaCyc_GCZI_138_MONOMER | -
Orotidine-5'-phosphate:diphosphate phospho-alpha-D-ribosyl-transferase | orotate + 5-phosphoribosyl diphosphate <=> diphosphate(3-) + orotidine 5'-phosphate(3-) | intracellular | 2.4.2.10 | STAUR_5406 or MetaCyc_GCZI_5406_MONOMER | -
orotidine-5'-phosphate carboxy-lyase (UMP-forming) | H(+) + orotidine 5'-phosphate(3-) <=> CO(2) + UMP(2-) | intracellular | 4.1.1.23 | STAUR_5732 or MetaCyc_GCZI_5732_MONOMER | -
N-Carbamoyl-beta-alanine amidohydrolase | 2 H(+) + H2O + N-carbamoyl-beta-alaninate <=> CO(2) + beta-alanine zwitterion + NH4(+) | intracellular | 3.5.1.6 | MetaCyc_GCZI_8043_MONOMER | -
UTP:ammonia ligase (ADP-forming) | 2 H(+) + CTP(3-) + ADP + phosphate <=> UTP (3-) + NH4(+) + ATP | intracellular | 6.3.4.2 | STAUR_1655 | -
Cytidine aminohydrolase | H(+) + H2O + cytidine <=> NH4(+) + uridine | intracellular | 3.5.4.5 | STAUR_6367 or MetaCyc_GCZI_66_MONOMER or MetaCyc_GCZI_6367_MONOMER | -
dCMP aminohydrolase | H(+) + H2O + dCMP(2-) <=> NH4(+) + dUMP | intracellular | 3.5.4.12, 3.5.4.14 | STAUR_4508 or MetaCyc_GCZI_66_MONOMER | -
dUTP nucleotidohydrolase | H2O + dUTP(3-) <=> H(+) + diphosphate(3-) + dUMP | intracellular | 3.6.1.19, 3.6.1.23 | STAUR_6185 or STAUR_2821 or MetaCyc_GCZI_6185_MONOMER | -
ATP:dUMP phosphotransferase | dUDP + ADP <=> dUMP + ATP | intracellular | 2.7.4.14, 2.7.4.22, 2.7.4.25, 2.7.4.4, 2.7.4.9, 2.7.4.- | STAUR_0672 or STAUR_3316 or STAUR_3948 | -
ATP:deoxyuridine 5'-phosphotransferase | H(+) + dUMP + ADP <=> ATP + 2'-deoxyuridine | intracellular | 2.7.1.21, 2.7.1.76 | STAUR_5842 or MetaCyc_GCZI_5842_MONOMER | -
Deoxycytidine aminohydrolase | H(+) + H2O + 2'-deoxycytidine <=> NH4(+) + 2'-deoxyuridine | intracellular | 3.5.4.14, 3.5.4.5 | STAUR_6367 | -
deoxyuridine:orthophosphate 2-deoxy-D-ribosyltransferase | 2'-deoxyuridine + phosphate <=> uracil + 2-deoxy-alpha-D-ribose 1-phosphate(2-) | intracellular | 2.4.2.1, 2.4.2.2, 2.4.2.23, 2.4.2.4 | STAUR_5198 or STAUR_6369 or MetaCyc_GCZI_6371_MONOMER | -
thymidine:phosphate deoxy-alpha-D-ribosyltransferase | thymidine + phosphate <=> thymine + 2-deoxy-alpha-D-ribose 1-phosphate(2-) | intracellular | 2.4.2.2, 2.4.2.4 | MetaCyc_GCZI_6371_MONOMER | -
5,6-Dihydrothymine:NADP+ oxidoreductase | H(+) + thymine + NADPH <=> NADP(+) + 5,6-dihydrothymine | intracellular | 1.3.1.2 | MetaCyc_GCZI_8046_MONOMER | -
5,6-Dihydrothymine amidohydrolase | H2O + 5,6-dihydrothymine <=> H(+) + 3-ureido-isobutyrate | intracellular | 3.5.2.2 | STAUR_8042 or MetaCyc_GCZI_8042_MONOMER | -
NADPH:oxidized-thioredoxin oxidoreductase | H(+) + thioredoxin disulfide + NADPH <=> thioredoxin + NADP(+) | intracellular | 1.6.4.5, 1.8.1.9 | STAUR_2776 or MetaCyc_GCZI_2776_MONOMER | -
5,6-Dihydrouracil:NADP+ oxidoreductase | H(+) + uracil + NADPH <=> NADP(+) + 5,6-dihydrouracil | intracellular | 1.3.1.1, 1.3.1.2 | MetaCyc_GCZI_8046_MONOMER | -
5,6-Dihydrouracil amidohydrolase | H2O + 5,6-dihydrouracil <=> H(+) + N-carbamoyl-beta-alaninate | intracellular | 3.5.2.2 | STAUR_8042 or MetaCyc_GCZI_8042_MONOMER | -
2'-Deoxyuridine 5'-diphosphate:oxidized-thioredoxin 2'-oxidoreductase | thioredoxin + UDP <=> thioredoxin disulfide + H2O + dUDP | intracellular | 1.17.4.1 | STAUR_5175 or STAUR_5839 or STAUR_5840 | -
dUTP:uridine 5'-phosphotransferase | 2 H(+) + dUDP + UMP(2-) <=> uridine + dUTP(3-) | intracellular | 2.7.1.48 | STAUR_4622 | -
dUTP:cytidine 5'-phosphotransferase | 2 H(+) + CMP + dUDP <=> cytidine + dUTP(3-) | intracellular | 2.7.1.48 | STAUR_4622 | -
ATP:cytidine 5'-phosphotransferase | H(+) + CMP + ADP <=> ATP + cytidine | intracellular | 2.7.1.-, 2.7.1.48, 2.7.1.76 | STAUR_4622 | -
UTP:cytidine 5'-phosphotransferase | 2 H(+) + UDP + CMP <=> UTP (3-) + cytidine | intracellular | 2.7.1.48 | STAUR_4622 | -
GTP:cytidine 5'-phosphotransferase | H(+) + cytidine + GTP <=> H(+) + GDP(2-) + CMP | intracellular | 2.7.1.-, 2.7.1.48 | STAUR_4622 | -
GTP:uridine 5'-phosphotransferase | H(+) + uridine + GTP <=> H(+) + GDP(2-) + UMP(2-) | intracellular | 2.7.1.48 | STAUR_4622 or MetaCyc_GCZI_4622_MONOMER | -
ATP:uridine 5'-phosphotransferase | H(+) + ADP + UMP(2-) <=> uridine + ATP | intracellular | 2.7.1.48 | STAUR_4622 or MetaCyc_GCZI_4622_MONOMER | -
UTP:uridine 5'-phosphotransferase | 2 H(+) + UDP + UMP(2-) <=> UTP (3-) + uridine | intracellular | 2.7.1.48 | STAUR_4622 | -
ITP:uridine 5'-phosphotransferase | 2 H(+) + UMP(2-) + IDP <=> uridine + ITP(3-) | intracellular | 2.7.1.48 | STAUR_4622 | -
ITP:cytidine 5'-phosphotransferase | 2 H(+) + CMP + IDP <=> cytidine + ITP(3-) | intracellular | 2.7.1.48 | STAUR_4622 | -
dATP:cytidine 5'-phosphotransferase | H(+) + CMP + dADP <=> dATP + cytidine | intracellular | 2.7.1.48 | STAUR_4622 | -
dGTP:cytidine 5'-phosphotransferase | 2 H(+) + CMP + dGDP <=> cytidine + dGTP(3-) | intracellular | 2.7.1.48 | STAUR_4622 | -
dTTP:cytidine 5'-phosphotransferase | 2 H(+) + dTDP + CMP <=> cytidine + dTTP(3-) | intracellular | 2.7.1.48 | STAUR_4622 | -
dCTP:cytidine 5'-phosphotransferase | 2 H(+) + CMP + dCDP <=> cytidine + dCTP(3-) | intracellular | 2.7.1.48 | STAUR_4622 | -
Cytidine-5'-monophosphate phosphohydrolase | H2O + CMP <=> cytidine + phosphate | intracellular | 3.1.3.1, 3.1.3.2, 3.1.3.5 | STAUR_3936 or STAUR_4806 | -
Cytidine:orthophosphate alpha-D-ribosyltransferase | cytidine + phosphate <=> alpha-D-ribose 1-phosphate(2-) + cytosine | intracellular | 2.4.2.2 | STAUR_6371 | -
Cytidine ribohydrolase | H2O + cytidine <=> beta-D-ribose + cytosine | intracellular | 3.2.2.1, 3.2.2.3, 3.2.2.8 | STAUR_6371 | -
Cytosine aminohydrolase | H(+) + H2O + cytosine <=> NH4(+) + uracil | intracellular | 3.5.4.1 | - | -
uracil hydro-lyase (adding D-ribose 5-phosphate;pseudouridine-5'-phosphate-forming) | H2O + pseudouridine 5'-phosphate(2-) <=> uracil + D-ribose 5-phosphate | intracellular | 3.2.-.-, 4.2.1.70 | STAUR_3772 | -
Uridine:phosphate alpha-D-ribosyltransferase | uridine + phosphate <=> uracil + alpha-D-ribose 1-phosphate(2-) | intracellular | 2.4.2.2, 2.4.2.3 | MetaCyc_GCZI_6371_MONOMER | -
dCTP:uridine 5'-phosphotransferase | 2 H(+) + dCDP + UMP(2-) <=> uridine + dCTP(3-) | intracellular | 2.7.1.48 | STAUR_4622 | -
ATP:dCDP phosphotransferase | H(+) + ATP + dCDP <=> dCTP(3-) + ADP | intracellular | 2.7.4.6 | STAUR_4056 or MetaCyc_GCZI_4056_MONOMER | -
Deoxycytidine triphosphate:DNA deoxynucleotidyltransferase (DNA-directed) | diphosphate(3-) + DNA <=> dCTP(3-) + DNA | intracellular | 2.7.7.7 | STAUR_0589 or STAUR_2543 or STAUR_2647 or STAUR_2699 or STAUR_4965 or STAUR_5251 or STAUR_5252 or STAUR_6511 | -
deoxythymidine triphosphate:DNA deoxynucleotidyltransferase (DNA-directed) | diphosphate(3-) + DNA <=> dTTP(3-) + DNA | intracellular | 2.7.7.7 | STAUR_0589 or STAUR_2543 or STAUR_2647 or STAUR_2699 or STAUR_4965 or STAUR_5251 or STAUR_5252 or STAUR_6511 | -
dTTP:uridine 5'-phosphotransferase | 2 H(+) + dTDP + UMP(2-) <=> uridine + dTTP(3-) | intracellular | 2.7.1.48 | STAUR_4622 | -
ATP:dTDP phosphotransferase | H(+) + dTDP + ATP <=> dTTP(3-) + ADP | intracellular | 2.7.4.6 | STAUR_4056 or MetaCyc_GCZI_4056_MONOMER | -
dATP:uridine 5'-phosphotransferase | H(+) + dADP + UMP(2-) <=> dATP + uridine | intracellular | 2.7.1.48 | STAUR_4622 | -
dGTP:uridine 5'-phosphotransferase | 2 H(+) + dGDP + UMP(2-) <=> uridine + dGTP(3-) | intracellular | 2.7.1.48 | STAUR_4622 | -
Uridine 5'-monophosphate phosphohydrolase | H2O + UMP(2-) <=> uridine + phosphate | intracellular | 3.1.3.1, 3.1.3.2, 3.1.3.25, 3.1.3.31, 3.1.3.5, 3.1.4.16 | STAUR_3936 or STAUR_4806 | -
UTP:RNA uridylyltransferase | diphosphate(3-) + A 3'-phosphopolynucleotide <=> UTP (3-) + A 3'-phosphopolynucleotide | intracellular | 2.7.7.48, 2.7.7.52, 2.7.7.6 | STAUR_3765 or STAUR_5012 or STAUR_5013 or STAUR_5680 | -
polyribonucleotide:phosphate uridylyltransferase | UDP + A 3'-phosphopolynucleotide <=> A 3'-phosphopolynucleotide + phosphate | intracellular | 2.7.7.8 | STAUR_6188 | -
CTP:RNA cytidylyltransferase (DNA-directed) | A 3'-phosphopolynucleotide + CTP(3-) <=> diphosphate(3-) + A 3'-phosphopolynucleotide | intracellular | 2.7.7.48, 2.7.7.6 | STAUR_3765 or STAUR_5012 or STAUR_5013 or STAUR_5680 | -
polyribonucleotide:phosphate cytidylyltransferase | CDP + A 3'-phosphopolynucleotide <=> A 3'-phosphopolynucleotide + phosphate | intracellular | 2.7.7.8 | STAUR_6188 | -
Uridine triphosphate pyrophosphohydrolase | H(+) + diphosphate(3-) + UMP(2-) <=> UTP (3-) + H2O | intracellular | 3.1.3.31, 3.1.4.1, 3.6.1.19, 3.6.1.23, 3.6.1.8, 3.6.1.9 | STAUR_5591 or STAUR_2821 | -
ATP:UDP phosphotransferase | H(+) + UDP + ATP <=> UTP (3-) + ADP | intracellular | 2.7.4.6 | STAUR_4056 or MetaCyc_GCZI_4056_MONOMER | -
UTP:L-glutamine amido-ligase (ADP-forming) | 2 H(+) + CTP(3-) + ADP + L-glutamate + phosphate <=> UTP (3-) + H2O + ATP + L-glutamine zwitterion | intracellular | 6.3.4.2 | STAUR_1655 or MetaCyc_GCZI_1655_MONOMER | -
hydrogen-carbonate:L-glutamine amido-ligase (ADP-forming, carbamate-phosphorylating) | H2O + 2 ATP + L-glutamine zwitterion + bicarbonate <=> 2 H(+) + carbamoyl phosphate(2-) + 2 ADP + L-glutamate + phosphate | intracellular | 6.3.5.5 | STAUR_3858 or STAUR_4033 or MetaCyc_GCZI_3858_MONOMER or MetaCyc_GCZI_4033_MONOMER | -
carbamoyl-phosphate:L-aspartate carbamoyltransferase | H(+) + N-carbamoyl-L-aspartate(2-) + phosphate <=> carbamoyl phosphate(2-) + L-aspartate(1-) | intracellular | 2.1.3.2 | STAUR_4031 or MetaCyc_GCZI_4031_MONOMER | -
UTP phosphohydrolase | H(+) + H(+) + UDP + phosphate <=> UTP (3-) + H2O | intracellular | 3.1.3.31, 3.1.3.8, 3.6.1.15, 3.6.1.28, 3.6.1.3, 3.6.1.39, 3.6.1.5, 3.6.1.6, 3.6.1.9, 3.6.3.44, 3.6.4.1, 3.6.4.12, 3.6.4.13, 3.6.4.2, 3.6.4.8, 3.6.4.9 | - | -
CTP diphosphohydrolase (diphosphate-forming) | H2O + CTP(3-) <=> H(+) + diphosphate(3-) + CMP | intracellular | 3.6.1.-, 3.6.1.19, 3.6.1.8 | STAUR_5591 | -
UDP-glucose glucophosphohydrolase | H2O + UDP-D-glucose(2-) <=> 2 H(+) + UMP(2-) + alpha-D-glucose 1-phosphate(2-) | intracellular | 3.6.1.45, 3.6.1.8, 3.6.1.9 | STAUR_5591 | -
UDP phosphohydrolase | UDP + H2O <=> H(+) + UMP(2-) + phosphate | intracellular | 3.1.3.31, 3.6.1.15, 3.6.1.22, 3.6.1.42, 3.6.1.5, 3.6.1.6, 3.6.1.9, 3.6.4.9 | - | -
ATP:dUDP phosphotransferase | H(+) + ATP + dUDP <=> dUTP(3-) + ADP | intracellular | 2.7.4.6 | STAUR_4056 or MetaCyc_GCZI_4056_MONOMER | -
2'-Deoxycytidine diphosphate:oxidized-thioredoxin 2'-oxidoreductase | thioredoxin + CDP <=> thioredoxin disulfide + H2O + dCDP | intracellular | 1.17.4.1 | STAUR_5175 or STAUR_5839 or STAUR_5840 | -
ATP:dCMP phosphotransferase | dCDP + ADP <=> dCMP(2-) + ATP | intracellular | 2.7.4.14, 2.7.4.25, 2.7.4.- | STAUR_4501 or MetaCyc_GCZI_4501_MONOMER | -
2'-Deoxycytidine 5'-monophosphate phosphohydrolase | H2O + dCMP(2-) <=> 2'-deoxycytidine + phosphate | intracellular | 3.1.3.-, 3.1.3.5 | STAUR_3936 or STAUR_4806 | -
dCDP nucleotidohydrolase | H2O + dCDP <=> H(+) + dCMP(2-) + phosphate | intracellular | 3.6.1.12, 3.6.1.15, 3.6.1.19, 3.6.1.6, 3.6.1.9 | STAUR_4501 | -
5,10-Methylenetetrahydrofolate:dUMP C-methyltransferase | (6R)-5,10-methylenetetrahydrofolate + dUMP <=> dTMP + dihydrofolate(2-) | intracellular | 2.1.1.45 | STAUR_5799 or STAUR_6608 or MetaCyc_GCZI_5799_MONOMER or MetaCyc_GCZI_6608_MONOMER | -
ATP:dTMP phosphotransferase | dTDP + ADP <=> dTMP + ATP | intracellular | 2.7.4.12, 2.7.4.9 | STAUR_0672 or STAUR_3316 or STAUR_3948 or MetaCyc_GCZI_672_MONOMER or MetaCyc_GCZI_3316_MONOMER or MetaCyc_GCZI_3948_MONOMER | -
Thymidylate 5'-phosphohydrolase | H2O + dTMP <=> thymidine + phosphate | intracellular | 3.1.3.35, 3.1.3.5 | STAUR_3936 or STAUR_4806 | -
ATP:thymidine 5'-phosphotransferase | H(+) + dTMP + ADP <=> ATP + thymidine | intracellular | 2.7.1.21 | STAUR_5842 or MetaCyc_GCZI_5842_MONOMER | -
(S)-dihydroorotate:fumarate oxidoreductase | orotate + succinate(2-) <=> (S)-dihydroorotate + fumarate(2-) | intracellular | 1.3.98.1 | STAUR_5058 | -
(S)-dihydroorotate amidohydrolase | H2O + (S)-dihydroorotate <=> H(+) + N-carbamoyl-L-aspartate(2-) | intracellular | 3.5.2.3 | STAUR_4032 or MetaCyc_GCZI_4032_MONOMER | -
(S)-dihydroorotate:quinone oxidoreductase | orotate + a quinol <=> a quinone + (S)-dihydroorotate | intracellular | 1.3.5.2 | STAUR_5058 | -
(S)-dihydroorotate:NAD+ oxidoreductase | H(+) + NADH(2-) + orotate <=> (S)-dihydroorotate + NAD(+) | intracellular | 1.3.1.14, 1.3.3.2, 1.3.99.11 | STAUR_5058 | -
2',3'-Cyclic UMP 3'-nucleotidohydrolase | H2O + 2',3'-cyclic UMP <=> H(+) + 3'-UMP | intracellular | 3.1.4.16 | STAUR_4167 | -
2',3'-Cyclic CMP 3'-nucleotidohydrolase | H2O + 2',3'-cyclic CMP <=> H(+) + 3'-CMP | intracellular | 3.1.4.16 | STAUR_4167 | -
ATP:CDP phosphotransferase | H(+) + CDP + ATP <=> CTP(3-) + ADP | intracellular | 2.7.4.3, 2.7.4.6 | STAUR_4056 or MetaCyc_GCZI_4056_MONOMER | -
CTP phosphohydrolase | H2O + CTP(3-) <=> H(+) + CDP + phosphate | intracellular | 3.1.3.2, 3.1.3.8, 3.1.4.16, 3.1.4.37, 3.6.1.15, 3.6.1.28, 3.6.1.3, 3.6.1.5, 3.6.1.6, 3.6.1.9, 3.6.3.44, 3.6.4.1, 3.6.4.12, 3.6.4.13, 3.6.4.2, 3.6.4.8, 3.6.4.9 | MetaCyc_GCZI_2821_MONOMER | -
ATP:CMP phosphotransferase | CDP + ADP <=> ATP + CMP | intracellular | 2.7.4.14, 2.7.4.25, 2.7.4.3 | STAUR_4501 or MetaCyc_GCZI_4501_MONOMER | -
CDP phosphohydrolase | H2O + CDP <=> H(+) + CMP + phosphate | intracellular | 3.1.3.2, 3.1.3.31, 3.1.4.16, 3.1.4.37, 3.6.1.15, 3.6.1.5, 3.6.1.6, 3.6.1.9, 3.6.4.9 | - | -